418136.12 (emmamglass/Bacterial_Pathogens_GENRE_Database): Inositol phosphate metabolism
Organism: Francisella tularensis subsp. tularensis WY96-3418
4 reactions and 2 genes.
The model file names no subsystems; reactions are grouped by the subsystem or pathway that their identifiers have in BiGG, VMH, KEGG or MetaCyc, so a group may be only a fragment of its pathway.
Identifiers like hao:PCC7418_2684 are KEGG genes, often of other species, which seem to stand in for this genome's matching genes.

1. Myo-Inositol-Hexaphosphate 3-Phosphohydrolase, EC 3.1.3.62, 3.1.3.8
   Phytate + H2O ⇌ Inositol 1,2,4,5,6-pentakisphosphate + Phosphate  (cytosol)
   Genes: hao:PCC7418_2684

2. 1D-myo-Inositol 1-phosphate phosphohydrolase, EC 3.1.3.25
   H2O + Inositol 1-phosphate → L-Inositol + Phosphate  (cytosol)
   Genes: ftu:FTT_1382

3. CDPdiacylglycerol:myo-inositol 3-phosphatidyltransferase, EC 2.7.8.11
   L-Inositol + CDP-diacylglycerol ⇌ 1-Phosphatidyl-myo-inositol + CMP + H+  (cytosol)

4. 1D-myo-Inositol 4-phosphate phosphohydrolase, EC 3.1.3.25
   Inositol 4-phosphate + H2O → Phosphate + L-Inositol  (cytosol)
   Genes: ftu:FTT_1382

Genes: hao:PCC7418_2684, ftu:FTT_1382